Lysine biosynthesis in Helicobacter pylori (strain SJM180)
Subsystem of Path2Models BMID000000141166, a genome-scale metabolic model of Helicobacter pylori (strain SJM180). It holds 16 reactions and 22 genes.
The model assigns no subsystems; reactions are grouped by the KEGG pathway of their KEGG reaction, so a group may be only a fragment of its pathway. Arrows are two-way because the pipeline did not curate directions.

- ATP + L-aspartate(1-) <-> 4-phosphonato-L-aspartic acid(2-) + ADP in the intracellular. ATP:L-aspartate 4-phosphotransferase (EC 2.7.2.4), encoded by HPSJM_06135 or MetaCyc_GH29_1217_MONOMER.
- H(+) + 4-phosphonato-L-aspartic acid(2-) + NADPH <-> L-aspartate 4-semialdehyde + NADP(+) + phosphate in the intracellular. L-Aspartate-4-semialdehyde:NADP+ oxidoreductase (phosphorylating) (EC 1.2.1.11), encoded by HPSJM_05945 or MetaCyc_GH29_1172_MONOMER.
- H(+) + NADH(2-) + L-aspartate 4-semialdehyde <-> L-homoserine zwitterion + NAD(+) in the intracellular. L-Homoserine:NAD+ oxidoreductase (EC 1.1.1.3), encoded by HPSJM_04165.
- H(+) + L-aspartate 4-semialdehyde + NADPH <-> L-homoserine zwitterion + NADP(+) in the intracellular. L-homoserine:NADP+ oxidoreductase (EC 1.1.1.3), encoded by HPSJM_04165 or MetaCyc_GH29_824_MONOMER.
- H(+) + NADPH + (S)-2,3-dihydrodipicolinate <-> (S)-2,3,4,5-tetrahydrodipicolinate(2-) + NADP(+) in the intracellular. 2,3,4,5-Tetrahydrodipicolinate:NADP+ oxidoreductase (EC 1.3.1.26), encoded by HPSJM_02545.
- H(+) + NADH(2-) + (S)-2,3-dihydrodipicolinate <-> (S)-2,3,4,5-tetrahydrodipicolinate(2-) + NAD(+) in the intracellular. 2,3,4,5-Tetrahydrodipicolinate:NAD+ oxidoreductase (EC 1.3.1.26), encoded by HPSJM_02545.
- H2O + L-saccharopine + NAD(+) <-> H(+) + NADH(2-) + 2-oxoglutarate + L-lysinium(1+) in the intracellular. N6-(L-1,3-Dicarboxypropyl)-L-lysine:NAD+ oxidoreductase (L-lysine-forming) (EC 1.5.1.7), encoded by HPSJM_07690.
- L-2-succinylamino-6-oxoheptanedioate(3-) + L-glutamate <-> N-(3-carboxylatopropionyl)-LL-2,6-diaminopimelate(2-) + 2-oxoglutarate in the intracellular. N-Succinyl-L-2,6-diaminoheptanedioate:2-oxoglutarate amino-transferase (EC 2.6.1.17), encoded by MetaCyc_GH29_978_MONOMER.
- succinate(2-) + (2S,6S)-2,6-diaminopimelic acid dizwitterion <-> N-(3-carboxylatopropionyl)-LL-2,6-diaminopimelate(2-) + H2O in the intracellular. N-Succinyl-LL-2,6-diaminoheptanedioate amidohydrolase (EC 3.5.1.18), encoded by HPSJM_01165 or MetaCyc_GH29_225_MONOMER.
- H(+) + meso-2,6-diaminopimelic acid dizwitterion <-> CO(2) + L-lysinium(1+) in the intracellular. meso-2,6-diaminoheptanedioate carboxy-lyase (L-lysine-forming) (EC 4.1.1.20), encoded by HPSJM_01565 or MetaCyc_GH29_306_MONOMER.
- H2O + (S)-2,3,4,5-tetrahydrodipicolinate(2-) + succinyl-CoA(5-) <-> CoA + L-2-succinylamino-6-oxoheptanedioate(3-) in the intracellular. Succinyl-CoA:2,3,4,5-tetrahydropyridine-2,6-dicarboxylate N-succinyltransferase (EC 2.3.1.117), encoded by HPSJM_03180.
- H(+) + H2O + (S)-2,3,4,5-tetrahydrodipicolinate(2-) <-> (S)-2-amino-6-oxopimelate in the intracellular. R04336 (EC 3.5.99.-), no gene assigned.
- pyruvate + L-aspartate 4-semialdehyde <-> H(+) + H2O + (4S)-4-hydroxy-2,3,4,5-tetrahydro-(2S)-dipicolinate in the intracellular. L-aspartate-4-semialdehyde hydro-lyase [adding pyruvate and cyclizing; (2S,4S)-4-hydroxy-2,3,4,5-tetrahydrodipicolinate-forming] (EC 4.3.3.-, 4.3.3.7), encoded by HPSJM_02285 or MetaCyc_GH29_452_MONOMER.
- H(+) + UDP-N-acetylmuramoyl-L-alanyl-D-glutamyl-6-carboxy-L-lysyl-D-alanyl-D-alanine + ADP + phosphate <-> UDP-N-acetylmuramoyl-L-alanyl-D-gamma-glutamyl-meso-2,6-diaminoheptanedioate(4-) + ATP + D-alanyl-D-alanine in the intracellular. UDP-N-acetylmuramoyl-L-alanyl-D-glutamyl-meso-2,6-diaminoheptanedioate:D-alanyl-D-alanine ligase(ADP-forming) (EC 6.3.2.10, 6.3.2.15), encoded by HPSJM_03750 or MetaCyc_GH29_740_MONOMER.
- H(+) + UDP-N-acetylmuramoyl-L-alanyl-D-gamma-glutamyl-meso-2,6-diaminoheptanedioate(4-) + ADP + phosphate <-> ATP + meso-2,6-diaminopimelic acid dizwitterion + UDP-N-acetylmuramoyl-L-alanyl-D-glutamate(4-) in the intracellular. UDP-N-acetylmuramoyl-L-alanyl-D-glutamate:(L)-meso-2,6-diaminoheptanedioate gamma-ligase (ADP-forming) (EC 6.3.2.13), encoded by HPSJM_07620 or MetaCyc_GH29_1509_MONOMER.
- (2S,6S)-2,6-diaminopimelic acid dizwitterion <-> meso-2,6-diaminopimelic acid dizwitterion in the intracellular. LL-2,6-Diaminoheptanedioate 2-epimerase (EC 5.1.1.7), encoded by HPSJM_02865 or MetaCyc_GH29_565_MONOMER.

Genes: HPSJM_06135, MetaCyc_GH29_1217_MONOMER, HPSJM_05945, MetaCyc_GH29_1172_MONOMER, HPSJM_04165, MetaCyc_GH29_824_MONOMER, HPSJM_03750, MetaCyc_GH29_740_MONOMER, HPSJM_02285, MetaCyc_GH29_452_MONOMER, HPSJM_02545, HPSJM_03180, HPSJM_01165, MetaCyc_GH29_225_MONOMER, HPSJM_02865, MetaCyc_GH29_565_MONOMER, HPSJM_01565, MetaCyc_GH29_306_MONOMER, HPSJM_07690, HPSJM_07620, MetaCyc_GH29_1509_MONOMER, MetaCyc_GH29_978_MONOMER